One subsystem of Path2Models BMID000000141112, a genome-scale metabolic model of Pyrobaculum islandicum (strain DSM 4184 / JCM 9189): 2 reactions and 4 genes.
The model assigns no subsystems; reactions are grouped by the KEGG pathway of their KEGG reaction, so a group may be only a fragment of its pathway. Arrows are two-way because the pipeline did not curate directions.

- H(+) + NADH(2-) + 1-naphthaldehyde <-> (1-naphthyl)methanol + NAD(+) in the intracellular. 1-hydroxymethylnaphthalene:NAD+ oxidoreductase (EC 1.1.1.1), encoded by PISL_RS01740 [Pisl_0338] or PISL_RS03295 [Pisl_0639] or PISL_RS08235 [Pisl_1601] or PISL_RS10040 [Pisl_1949]. KEGG R06917.
- H(+) + NADH(2-) + 2-naphthaldehyde <-> (2-naphthyl)methanol + NAD(+) in the intracellular. (2-naphthyl)methanol:NAD+ oxidoreductase (EC 1.1.1.1, 1.1.1.90), encoded by PISL_RS01740 [Pisl_0338] or PISL_RS03295 [Pisl_0639] or PISL_RS08235 [Pisl_1601] or PISL_RS10040 [Pisl_1949]. KEGG R06927.

Subsystem: Naphthalene degradation